AGORA2 Plesiomonas shigelloides 302 73: Pentose phosphate pathway
Organism: Plesiomonas shigelloides 302 73
20 reactions and 18 genes.
Reactions are grouped by the subsystem they have in other AGORA2 strains.

1. Deoxyribokinase, EC 2.7.1.15
   ATP + 2-deoxy-D-ribose → 2-deoxy-D-ribose 5-phosphate(2-) + ADP + H+  (cytoplasm)
   Genes: g.31988.CDS.1500 or g.31988.CDS.1440

2. 2-Deoxy-D-ribose-5-phosphate acetaldehyde-lyase, EC 4.1.2.4
   2-deoxy-D-ribose 5-phosphate(2-) ⇌ Acetaldehyde + Glyceraldehyde 3-phosphate  (cytoplasm)
   Genes: g.31988.CDS.145

3. 2-dehydro-3-deoxy-D-gluconate-6-phosphate, EC 4.1.2.14
   2-Dehydro-3-deoxy-D-gluconate 6-phosphate ⇌ Glyceraldehyde 3-phosphate + Pyruvate  (cytoplasm)
   Genes: 1315976.3.195_1.peg

4. Transaldolase, EC 2.2.1.2
   Glyceraldehyde 3-phosphate + Sedoheptulose 7-phosphate ⇌ D-Erythrose 4-phosphate + D-Fructose 6-phosphate  (cytoplasm)
   Genes: 1315976.3.2919_41.peg

5. Sedoheptulose 1,7-bisphosphate D-glyceraldehyde-3-phosphate-lyase, EC 4.1.2.13
   Sedoheptulose 1,7-bisphosphate ⇌ Dihydroxyacetone phosphate + D-Erythrose 4-phosphate  (cytoplasm)
   Genes: g.31988.CDS.2240

6. Transketolase, EC 2.2.1.1
   D-Erythrose 4-phosphate + D-xylulose 5-phosphate(2-) ⇌ D-Fructose 6-phosphate + Glyceraldehyde 3-phosphate  (cytoplasm)
   Genes: 1315976.3.2681_42.peg

7. Transketolase, EC 2.2.1.1
   alpha-D-Ribose 5-phosphate + D-xylulose 5-phosphate(2-) ⇌ Glyceraldehyde 3-phosphate + Sedoheptulose 7-phosphate  (cytoplasm)
   Genes: 1315976.3.2681_42.peg

8. ATPSedoheptulose 7-phosphate 1-phosphotransferase, EC 2.7.1.11
   ATP + Sedoheptulose 7-phosphate → ADP + H+ + Sedoheptulose 1,7-bisphosphate  (cytoplasm)
   Genes: g.31988.CDS.2993

9. 2-Deoxy-D-Ribose 1-Phosphate 1, 5-Phosphomutase Ec:5.4.2.7
   2-Deoxy-D-ribose 1-phosphate ⇌ 2-deoxy-D-ribose 5-phosphate(2-)  (cytoplasm)
   Genes: g.31988.CDS.338

10. beta-D-Glucose-6-phosphateNADP+ 1-oxoreductase, EC 1.1.1.49
   beta-D-glucose 6-phosphate + NADP+ ⇌ 6-phospho-D-glucono-1,5-lactone + H+ + NADPH  (cytoplasm)
   Genes: 1315976.3.2474_46.peg

11. 6-Phosphogluconolactonase, EC 3.1.1.31
   6-phospho-D-glucono-1,5-lactone + H2O → 6-Phospho-D-gluconate + H+  (cytoplasm)
   Genes: 1315976.3.2473_31.peg

12. 6-phosphogluconate dehydratase, EC 4.2.1.12
   6-Phospho-D-gluconate → 2-Dehydro-3-deoxy-D-gluconate 6-phosphate + H2O  (cytoplasm)
   Genes: 1315976.3.194_2.peg

13. Phosphogluconate Dehydrogenase, EC 1.1.1.351, 1.1.1.44
   6-Phospho-D-gluconate + NADP+ → CO2 + NADPH + D-ribulose 5-phosphate(2-)  (cytoplasm)
   Genes: 1315976.3.2292_18.peg

14. Ribulose 5-Phosphate 3-Epimerase, EC 5.1.3.1
   D-ribulose 5-phosphate(2-) ⇌ D-xylulose 5-phosphate(2-)  (cytoplasm)
   Genes: g.31988.CDS.1217 or g.31988.CDS.1700

15. Ribose-5-Phosphate Isomerase, EC 5.3.1.6
   alpha-D-Ribose 5-phosphate ⇌ D-ribulose 5-phosphate(2-)  (cytoplasm)
   Genes: 1315976.3.2674_39.peg

16. glucose 6-phosphate dehydrogenase
   D-Glucose 6-phosphate + NADP+ → 6-phospho-D-glucono-1,5-lactone + H+ + NADPH  (cytoplasm)
   Genes: 1315976.3.2474_46.peg

17. gluconokinase, EC 2.7.1.12
   ATP + D-gluconate → 6-Phospho-D-gluconate + ADP + H+  (cytoplasm)
   Genes: g.31988.CDS.589 or g.31988.CDS.589

18. Phosphopentomutase, EC 5.4.2.-, 5.4.2.2, 5.4.2.7
   alpha-D-Ribose 1-phosphate ⇌ alpha-D-Ribose 5-phosphate  (cytoplasm)
   Genes: g.31988.CDS.338

19. Phosphoribosylpyrophosphate Synthetase, EC 2.7.6.1
   ATP + alpha-D-Ribose 5-phosphate ⇌ AMP + H+ + 5-Phospho-alpha-D-ribose 1-diphosphate  (cytoplasm)
   Genes: g.31988.CDS.635

20. Ribokinase, EC 2.7.1.15
   ATP + D-ribose → ADP + H+ + alpha-D-Ribose 5-phosphate  (cytoplasm)
   Genes: g.31988.CDS.1500 or g.31988.CDS.1440

Genes: g.31988.CDS.1500, g.31988.CDS.1440, g.31988.CDS.145, 1315976.3.195_1.peg, 1315976.3.194_2.peg, g.31988.CDS.2240, 1315976.3.2474_46.peg, 1315976.3.2292_18.peg, g.31988.CDS.589, g.31988.CDS.2993, 1315976.3.2473_31.peg, g.31988.CDS.338, g.31988.CDS.635, g.31988.CDS.1217, g.31988.CDS.1700, 1315976.3.2674_39.peg, 1315976.3.2919_41.peg, 1315976.3.2681_42.peg